SRR9275336.asm1 (Gibbons-Lab/2021_microbiome_course_data): Starch and sucrose metabolism
Organism: an organism or community that the file does not name
13 reactions and 12 genes.
The model file names no subsystems; reactions are grouped by the subsystem or pathway that their identifiers have in BiGG, VMH, KEGG or MetaCyc, so a group may be only a fragment of its pathway.

1. Beta-glucosidase, EC 3.2.1.21, 3.2.1.74
   Cellobiose + H2O <-> 2 D-Glucose  (cytosol)
   Genes: k141_95_178 or k141_95_189

2. Maltose 6  phosphate glucosidase, EC 3.2.1.122
   H2O + Maltose 6'-phosphate <-> D-Glucose 6-phosphate + D-Glucose  (cytosol)

3. FFSD_2
   H2O + Sucrose 6-phosphate -> Beta-D-fructose + D-Glucose 6-phosphate  (cytosol)
   Genes: k141_95_27

4. Glycogen synthase  ADPGlc   4 units
   4 ADPglucose -> 4 ADP + Glycogen 4 units linear glucan + 4 H+  (cytosol)

5. 1 4 alpha glucan branching enzyme  glyg4n   bglyg4n
   Glycogen 4 units linear glucan -> Branching glycogen 4 units  (cytosol)
   Genes: k141_66_171

6. Glycogen phosphorylase  4 units
   Branching glycogen 4 units + 4 Phosphate -> 4 D-Glucose 1-phosphate  (cytosol)
   Genes: k141_20_38

7. Glycogen debranching enzyme  bglyg4n   glyg4n
   Branching glycogen 4 units -> Glycogen 4 units linear glucan  (cytosol)
   Genes: k141_41_26

8. Glycogen phosphorylase  4 units
   Glycogen 4 units linear glucan + 4 Phosphate -> 4 D-Glucose 1-phosphate  (cytosol)
   Genes: k141_20_38

9. Isoamylase
   Branching glycogen 4 units + H2O -> Maltotetraose  (cytosol)
   Genes: k141_41_26

10. RXN-12960
   ATP + Maltose <-> ADP + H+ + Alpha-maltose 1-phosphate  (cytosol)

11. Maltosyltransferase  4 units specific
   2 Alpha-maltose 1-phosphate -> Glycogen 4 units linear glucan + 2 Phosphate  (cytosol)
   Genes: k141_77_110

12. Alpha glucosidase, EC 3.2.1.20
   H2O + Maltose -> 2 D-Glucose  (cytosol)
   Genes: k141_49_95 or k141_75_5 or k141_75_53 or k141_95_71

13. MNXR86162
   Maltose + Phosphate -> H2O + Maltose 6'-phosphate  (cytosol)
   Genes: k141_20_9